One subsystem of AGORA2 Cronobacter sakazakii 696, a genome-scale metabolic model of Cronobacter sakazakii 696, version 2.01: 6 reactions and 10 genes.

1. GAR transformylase-T, EC 2.1.2.-
   ATP + Formate + N1-(5-Phospho-D-ribosyl)glycinamide → ADP + N2-Formyl-N1-(5-phospho-D-ribosyl)glycinamide + H+ + phosphate  (cytosol)
   Genes: BN128_RS11385 or WP_007868639.1

2. Glutamine Phosphoribosyldiphosphate Amidotransferase, EC 2.4.2.14
   L-glutamine + H2O + 5-Phospho-alpha-D-ribose 1-diphosphate → L-glutamate + Diphosphate + 5-Phospho-beta-D-ribosylamine  (cytosol)
   Genes: BN128_RS10525

3. Insosine Kinase, EC 2.7.1.73
   ATP + Inosine → ADP + H+ + IMP  (cytosol)
   Genes: BN128_RS00800

4. phosphoribosylaminoimidazole synthase, EC 6.3.3.1
   ATP + 2-(Formamido)-N1-(5-phospho-D-ribosyl)acetamidine → ADP + 5-amino-1-(5-phospho-D-ribosyl)imidazole + 2 H+ + phosphate  (cytosol)
   Genes: (purM [WP_007869947.1] or BN128_RS14470) or (BN128_RS14470 or purM [WP_007869947.1])

5. Phosphoribosylaminoimidazole carboxylase, EC 4.1.1.21
   5-amino-1-(5-phospho-D-ribosyl)imidazole + ATP + Bicarbonate → 5-amino-1-(5-phospho-D-ribosyl)imidazole-4-carboxylate + ADP + H+ + phosphate  (cytosol)
   Genes: (WP_007865381.1 or BN128_RS03550 or BN128_RS03545) and unknown gene

6. phosphoribosylaminoimidazolesuccinocarboxamide synthase, EC 6.3.2.6
   5-amino-1-(5-phospho-D-ribosyl)imidazole-4-carboxylate + L-aspartate + ATP → (S)-2-[5-Amino-1-(5-phospho-D-ribosyl)imidazole-4-carboxamido]succinate + ADP + H+ + phosphate  (cytosol)
   Genes: BN128_RS14410 or (purM [WP_007869947.1] or BN128_RS14470)

Genes: WP_007865381.1, BN128_RS03550, BN128_RS03545, BN128_RS11385, WP_007868639.1, BN128_RS10525, BN128_RS00800, purM, BN128_RS14470, BN128_RS14410

Subsystem: Purine synthesis